A KEGG organism pathway
Organism: Polynucleobacter wuianus (Prokaryotes > Bacteria > Betaproteobacteria > Polynucleobacter) (part 2 of 2)
Genes are placed on KEGG's reference pathway by orthology. The organism may not use every step.

## Further reactions
Presqualene diphosphate <=> 4,4'-Diapophytoene. Presqualene diphosphate <=> 4,4'-Diapophytoene + Diphosphate (R09793, EC 2.5.1.96). Catalysed by 4,4'-diapophytoene synthase: A8O14_01025.
L-Glutamate + L-Cysteine => gamma-L-Glutamyl-L-cysteine. ATP + L-Glutamate + L-Cysteine <=> ADP + Orthophosphate + gamma-L-Glutamyl-L-cysteine (R00894, EC 6.3.2.2). Catalysed by glutamate---cysteine ligase: A8O14_10890.
L-Histidine => Hercynine. L-Histidine + 3 S-Adenosyl-L-methionine + H+ <=> Hercynine + 3 S-Adenosyl-L-homocysteine (R01169, EC 2.1.1.44). Catalysed by L-histidine Nalpha-methyltransferase: A8O14_09370.
trans,trans-Farnesyl diphosphate <=> di-trans,poly-cis-Undecaprenyl diphosphate. trans,trans-Farnesyl diphosphate + 8 Isopentenyl diphosphate <=> di-trans,poly-cis-Undecaprenyl diphosphate + 8 Diphosphate (R06447, EC 2.5.1.31). Catalysed by undecaprenyl diphosphate synthase: A8O14_02825.
trans,trans-Farnesyl diphosphate <=> all-trans-Octaprenyl diphosphate. trans,trans-Farnesyl diphosphate + 5 Isopentenyl diphosphate <=> all-trans-Octaprenyl diphosphate + 5 Diphosphate (R09248, EC 2.5.1.90). Catalysed by octaprenyl-diphosphate synthase: A8O14_01050.
S-Farnesyl protein <=> Protein C-terminal S-farnesyl-L-cysteine. S-Farnesyl protein + H2O <=> Protein C-terminal S-farnesyl-L-cysteine + Peptide (R09845, EC 3.4.24.84). Catalysed by STE24 endopeptidase: A8O14_07630.
Acyl-carrier protein + Malonyl-CoA <=> Malonyl-[acyl-carrier protein]. Malonyl-CoA + Acyl-carrier protein <=> CoA + Malonyl-[acyl-carrier protein] (R01626, EC 2.3.1.39). Catalysed by [acyl-carrier-protein] S-malonyltransferase: A8O14_02025.
Acetyl-CoA <=> Malonyl-CoA. ATP + Acetyl-CoA + HCO3- <=> ADP + Orthophosphate + Malonyl-CoA (R00742, EC 6.4.1.2). Catalysed by acetyl-CoA carboxylase, biotin carboxylase subunit: A8O14_01135; acetyl-CoA carboxylase carboxyl transferase subunit alpha: A8O14_05705; acetyl-CoA carboxylase carboxyl transferase subunit beta: A8O14_04375; acetyl-CoA carboxylase biotin carboxyl carrier protein: A8O14_01140.
Acetate <=> Acetyl-CoA. ATP + Acetate + CoA <=> AMP + Diphosphate + Acetyl-CoA (R00235, EC 6.2.1.1). Catalysed by acetyl-CoA synthetase: A8O14_06425.
Malonyl-CoA <=> Dodecanoyl-[acyl-carrier protein]. Malonyl-CoA + Acetyl-CoA <=> Dodecanoyl-[acyl-carrier protein] (R11671). Catalysed by 3-oxoacyl-[acyl-carrier protein] reductase: A8O14_01160, fabG (A8O14_02030), A8O14_05760; enoyl-[acyl-carrier protein] reductase I: A8O14_06735; [acyl-carrier-protein] S-malonyltransferase: A8O14_02025.
Pyruvate <=> Phosphoenolpyruvate. ATP + Pyruvate + H2O <=> AMP + Phosphoenolpyruvate + Orthophosphate (R00199, EC 2.7.9.2). Catalysed by pyruvate, water dikinase: A8O14_02890.
Pyruvate <=> Phosphoenolpyruvate. ATP + Pyruvate <=> ADP + Phosphoenolpyruvate (R00200, EC 2.7.1.40). Catalysed by pyruvate kinase: A8O14_10040.
Pyruvate <=> Acetyl-CoA. Pyruvate + CoA + NAD+ <=> Acetyl-CoA + CO2 + NADH + H+ (R00209, EC 1.2.1.104). Catalysed by pyruvate dehydrogenase E1 component: A8O14_04145; dihydrolipoyl dehydrogenase: A8O14_04155, A8O14_04610; pyruvate dehydrogenase E2 component (dihydrolipoyllysine-residue acetyltransferase): A8O14_04150.
Oxaloacetate <=> Phosphoenolpyruvate. GTP + Oxaloacetate <=> GDP + Phosphoenolpyruvate + CO2 (R00431, EC 4.1.1.32). Catalysed by phosphoenolpyruvate carboxykinase (GTP): A8O14_11460.
Oxaloacetate <=> Phosphoenolpyruvate. ITP + Oxaloacetate <=> IDP + Phosphoenolpyruvate + CO2 (R00726, EC 4.1.1.32). Catalysed by phosphoenolpyruvate carboxykinase (GTP): A8O14_11460.
L-Tyrosine <=> 3-(4-Hydroxyphenyl)pyruvate. L-Tyrosine + 2-Oxoglutarate <=> 3-(4-Hydroxyphenyl)pyruvate + L-Glutamate (R00734, EC 2.6.1.57, 2.6.1.9). Catalysed by histidinol-phosphate aminotransferase: A8O14_00580, A8O14_07765; aromatic-amino-acid transaminase: A8O14_02335.
Geranylgeranyl diphosphate <=> Phytyl diphosphate. Geranylgeranyl diphosphate + 3 H+ + 3 NADPH <=> Phytyl diphosphate + 3 NADP+ (R02063, EC 1.3.1.83). Catalysed by geranylgeranyl diphosphate/geranylgeranyl-bacteriochlorophyllide a reductase: A8O14_08475.
all-trans-Neurosporene <=> Chloroxanthin. all-trans-Neurosporene + H2O <=> Chloroxanthin (R07532, EC 4.2.1.131). Catalysed by carotenoid 1,2-hydratase: A8O14_08370.
Chloroxanthin <=> 3,4-Dihydrospheroidene. Chloroxanthin + S-Adenosyl-L-methionine <=> 3,4-Dihydrospheroidene + S-Adenosyl-L-homocysteine (R07533, EC 2.1.1.210). Catalysed by demethylspheroidene O-methyltransferase: A8O14_08310.
Chloroxanthin <=> Demethylspheroidene (R07534, EC 1.3.99.27). Catalysed by 1-hydroxycarotenoid 3,4-desaturase: A8O14_08375.
Demethylspheroidene <=> Spheroidene. Demethylspheroidene + S-Adenosyl-L-methionine <=> Spheroidene + S-Adenosyl-L-homocysteine (R07535, EC 2.1.1.210). Catalysed by demethylspheroidene O-methyltransferase: A8O14_08310.
Spheroidene <=> Hydroxyspheroidene. Spheroidene + H2O <=> Hydroxyspheroidene (R07536, EC 4.2.1.131). Catalysed by carotenoid 1,2-hydratase: A8O14_08370.
Spheroidenone <=> Hydroxyspheroidenone. Spheroidenone + H2O <=> Hydroxyspheroidenone (R07539, EC 4.2.1.131). Catalysed by carotenoid 1,2-hydratase: A8O14_08370.
Dimethylallyl diphosphate <=> tRNA containing 6-isopentenyladenosine. Dimethylallyl diphosphate + tRNA adenine <=> Diphosphate + tRNA containing 6-isopentenyladenosine (R01122, EC 2.5.1.75). Catalysed by tRNA dimethylallyltransferase: A8O14_09780.
Dimethylallyl diphosphate <=> 1-Hydroxy-2-methyl-2-butenyl 4-diphosphate. Dimethylallyl diphosphate + 2 Oxidized ferredoxin + H2O <=> 1-Hydroxy-2-methyl-2-butenyl 4-diphosphate + 2 Reduced ferredoxin + 2 H+ (R08210, EC 1.17.7.4). Catalysed by 4-hydroxy-3-methylbut-2-en-1-yl diphosphate reductase: A8O14_08460, A8O14_09625.
Menaquinone <=> Menaquinol. Menaquinone + H+ + NADH <=> Menaquinol + NAD+ (R02964, EC 1.6.5.2). Catalysed by NAD(P)H dehydrogenase (quinone): A8O14_05130, A8O14_09005.
Phylloquinol <=> Phylloquinone. Phylloquinone + NADH + H+ <=> Phylloquinol + NAD+ (R03816, EC 1.6.5.2). Catalysed by NAD(P)H dehydrogenase (quinone): A8O14_05130, A8O14_09005.
L-Valine <=> 3-Methyl-2-oxobutanoic acid. L-Valine + Pyruvate <=> 3-Methyl-2-oxobutanoic acid + L-Alanine (R01215, EC 2.6.1.66). Catalysed by alanine-synthesizing transaminase: A8O14_02215.
2-Oxoglutarate <=> Succinyl-CoA. 2-Oxoglutarate + CoA + NAD+ <=> Succinyl-CoA + CO2 + NADH + H+ (R08549, EC 1.2.1.105). Catalysed by 2-oxoglutarate dehydrogenase E1 component: A8O14_04600; dihydrolipoyl dehydrogenase: A8O14_04155, A8O14_04610; 2-oxoglutarate dehydrogenase E2 component (dihydrolipoamide succinyltransferase): A8O14_04605.
L-Glutamate <=> 2-Oxoglutarate. 2 L-Glutamate + NADP+ <=> L-Glutamine + 2-Oxoglutarate + NADPH + H+ (R00114, EC 1.4.1.13). Catalysed by glutamate synthase (NADPH) large chain: A8O14_00510; glutamate synthase (NADPH) small chain: gltD (A8O14_00515).
L-Glutamate <=> L-Glutamyl 5-phosphate. ATP + L-Glutamate <=> ADP + L-Glutamyl 5-phosphate (R00239, EC 2.7.2.11). Catalysed by glutamate 5-kinase: A8O14_01070.
L-Glutamate <=> N-Acetyl-L-glutamate. Acetyl-CoA + L-Glutamate <=> CoA + N-Acetyl-L-glutamate (R00259, EC 2.3.1.1). Catalysed by glutamate N-acetyltransferase / amino-acid N-acetyltransferase: A8O14_00975; amino-acid N-acetyltransferase: A8O14_04065.
N-Acetyl-L-glutamate <=> N-Acetyl-L-glutamate 5-phosphate. ATP + N-Acetyl-L-glutamate <=> ADP + N-Acetyl-L-glutamate 5-phosphate (R02649, EC 2.7.2.8). Catalysed by acetylglutamate kinase: A8O14_11175.
Uroporphyrinogen I <=> Coproporphyrinogen I. Uroporphyrinogen I <=> Coproporphyrinogen I + 4 CO2 (R04972, EC 4.1.1.37). Catalysed by uroporphyrinogen decarboxylase: A8O14_00125, A8O14_08505.
Protoporphyrin <=> Magnesium protoporphyrin. ATP + Protoporphyrin + Magnesium cation + H2O <=> ADP + Orthophosphate + Magnesium protoporphyrin + 2 H+ (R03877, EC 6.6.1.1). Catalysed by magnesium chelatase subunit H: A8O14_08410; magnesium chelatase subunit D: A8O14_08295; magnesium chelatase subunit I: A8O14_08290.
Magnesium protoporphyrin <=> Magnesium protoporphyrin monomethyl ester. S-Adenosyl-L-methionine + Magnesium protoporphyrin <=> S-Adenosyl-L-homocysteine + Magnesium protoporphyrin monomethyl ester (R04237, EC 2.1.1.11). Catalysed by magnesium-protoporphyrin O-methyltransferase: A8O14_08420.
Magnesium protoporphyrin monomethyl ester <=> 13(1)-Hydroxy-magnesium-protoporphyrin IX 13-monomethyl ester. Magnesium protoporphyrin monomethyl ester + NADPH + H+ + Oxygen <=> 13(1)-Hydroxy-magnesium-protoporphyrin IX 13-monomethyl ester + NADP+ + H2O (R06265, EC 1.14.13.81). Catalysed by magnesium-protoporphyrin IX monomethyl ester (oxidative) cyclase: A8O14_08450.
13(1)-Hydroxy-magnesium-protoporphyrin IX 13-monomethyl ester <=> 13(1)-Oxo-magnesium-protoporphyrin IX 13-monomethyl ester. 13(1)-Hydroxy-magnesium-protoporphyrin IX 13-monomethyl ester + NADPH + H+ + Oxygen <=> 13(1)-Oxo-magnesium-protoporphyrin IX 13-monomethyl ester + NADP+ + 2 H2O (R06266, EC 1.14.13.81). Catalysed by magnesium-protoporphyrin IX monomethyl ester (oxidative) cyclase: A8O14_08450.
13(1)-Oxo-magnesium-protoporphyrin IX 13-monomethyl ester <=> Divinylprotochlorophyllide. 13(1)-Oxo-magnesium-protoporphyrin IX 13-monomethyl ester + NADPH + H+ + Oxygen <=> Divinylprotochlorophyllide + NADP+ + 2 H2O (R06267, EC 1.14.13.81). Catalysed by magnesium-protoporphyrin IX monomethyl ester (oxidative) cyclase: A8O14_08450.
Heme <=> Heme O. Heme + H2O + trans,trans-Farnesyl diphosphate <=> Heme O + Diphosphate (R07411, EC 2.5.1.141). Catalysed by heme o synthase: A8O14_10770.
Heme O <=> Heme A. Heme O + H2O + 2 Acceptor <=> Heme A + 2 Reduced acceptor (R07412, EC 1.17.99.9). Catalysed by heme a synthase: A8O14_10775.
3-Phospho-D-glycerate <=> 3-Phospho-D-glyceroyl phosphate. ATP + 3-Phospho-D-glycerate <=> ADP + 3-Phospho-D-glyceroyl phosphate (R01512, EC 2.7.2.3). Catalysed by phosphoglycerate kinase: A8O14_10045.
L-Serine <=> Pyruvate. L-Serine <=> Pyruvate + Ammonia (R00220, EC 4.3.1.19). Catalysed by threonine dehydratase: A8O14_10610.
L-Serine <=> O-Phospho-L-serine. O-Phospho-L-serine + H2O <=> L-Serine + Orthophosphate (R00582, EC 3.1.3.3). Catalysed by phosphoserine phosphatase: A8O14_05400.
O-Phospho-L-serine <=> 3-Phosphonooxypyruvate. O-Phospho-L-serine + 2-Oxoglutarate <=> 3-Phosphonooxypyruvate + L-Glutamate (R04173, EC 2.6.1.52). Catalysed by phosphoserine aminotransferase: A8O14_07775.
L-Homocysteine <=> L-Methionine. 5-Methyltetrahydrofolate + L-Homocysteine <=> Tetrahydrofolate + L-Methionine (R00946, EC 2.1.1.13). Catalysed by 5-methyltetrahydrofolate--homocysteine methyltransferase: A8O14_11010, A8O14_11015.
2-(2'-Methylthio)ethylmalic acid <=> 3-(2'-Methylthio)ethylmalic acid (R08620, EC 4.2.1.170). Catalysed by 3-isopropylmalate/(R)-2-methylmalate dehydratase large subunit: A8O14_04325.
2-Oxo-5-methylthiopentanoic acid <=> Homomethionine. 2-Oxo-5-methylthiopentanoic acid + L-Amino acid <=> Homomethionine + 2-Oxo acid (R08622, EC 2.6.1.-). Catalysed by branched-chain amino acid aminotransferase: A8O14_10050.
D-Glycerate <=> 2-Phospho-D-glycerate. D-Glycerate + ATP <=> 2-Phospho-D-glycerate + ADP (R08572, EC 2.7.1.165). Catalysed by glycerate 2-kinase: A8O14_10555.
2-Phospho-D-glycerate <=> Phosphoenolpyruvate. 2-Phospho-D-glycerate <=> Phosphoenolpyruvate + H2O (R00658, EC 4.2.1.11). Catalysed by enolase 1/2/3: A8O14_05300.
2-Phospho-D-glycerate <=> 3-Phospho-D-glycerate (R01518, EC 5.4.2.11). Catalysed by 2,3-bisphosphoglycerate-dependent phosphoglycerate mutase: gpmA (A8O14_10855); 2,3-bisphosphoglycerate-dependent phosphoglycerate mutase: A8O14_11330.
Ammonia <=> L-Glutamine. L-Glutamine + H2O <=> L-Glutamate + Ammonia (R00256, EC 6.3.5.5). Catalysed by carbamoyl-phosphate synthase large subunit: A8O14_04890; carbamoyl-phosphate synthase small subunit: A8O14_04885.
L-Proline <=> (S)-1-Pyrroline-5-carboxylate. L-Proline + NAD+ <=> (S)-1-Pyrroline-5-carboxylate + NADH + H+ (R01248, EC 1.5.1.2). Catalysed by pyrroline-5-carboxylate reductase: A8O14_09905.
L-Proline <=> (S)-1-Pyrroline-5-carboxylate. L-Proline + NADP+ <=> (S)-1-Pyrroline-5-carboxylate + NADPH + H+ (R01251, EC 1.5.1.2). Catalysed by pyrroline-5-carboxylate reductase: A8O14_09905.
CDP-diacylglycerol <=> Phosphatidylserine. CDP-diacylglycerol + L-Serine <=> CMP + Phosphatidylserine (R01800, EC 2.7.8.8). Catalysed by CDP-diacylglycerol---serine O-phosphatidyltransferase: A8O14_04690.
Phosphatidylserine <=> Phosphatidylethanolamine. Phosphatidylserine <=> Phosphatidylethanolamine + CO2 (R02055, EC 4.1.1.65). Catalysed by phosphatidylserine decarboxylase: A8O14_04685.
Phosphatidate <=> CDP-diacylglycerol. CTP + Phosphatidate <=> Diphosphate + CDP-diacylglycerol (R01799, EC 2.7.7.41). Catalysed by phosphatidate cytidylyltransferase: A8O14_02830.
Phosphatidate <=> 1-Acyl-sn-glycerol 3-phosphate. Phosphatidate + CoA <=> 1-Acyl-sn-glycerol 3-phosphate + Acyl-CoA (R02241, EC 2.3.1.51). Catalysed by 1-acyl-sn-glycerol-3-phosphate acyltransferase: A8O14_05015, A8O14_10435.
Phosphatidylcholine <=> 1,2-Diacyl-sn-glycerol. Phosphatidylcholine + H2O <=> 1,2-Diacyl-sn-glycerol + Choline phosphate (R01312, EC 3.1.4.3). Catalysed by phospholipase C: A8O14_11380.
1,2-Diacyl-sn-glycerol <=> Phosphatidate. ATP + 1,2-Diacyl-sn-glycerol <=> ADP + Phosphatidate (R02240, EC 2.7.1.107). Catalysed by diacylglycerol kinase (ATP): A8O14_05000.
Phosphatidylethanolamine <=> 1,2-Diacyl-sn-glycerol. Phosphatidylethanolamine + H2O <=> 1,2-Diacyl-sn-glycerol + Ethanolamine phosphate (R02052, EC 3.1.4.3). Catalysed by phospholipase C: A8O14_11380.
ADP <=> ATP. ATP + NDP <=> ADP + Nucleoside triphosphate (R00331, EC 2.7.4.6). Catalysed by nucleoside-diphosphate kinase: A8O14_03925.
L-Glutamate 5-semialdehyde <=> L-Glutamyl 5-phosphate. L-Glutamate 5-semialdehyde + Orthophosphate + NADP+ <=> L-Glutamyl 5-phosphate + NADPH + H+ (R03313, EC 1.2.1.41). Catalysed by glutamate-5-semialdehyde dehydrogenase: A8O14_01265.
N-Acetyl-L-glutamate 5-semialdehyde <=> N-Acetyl-L-glutamate 5-phosphate. N-Acetyl-L-glutamate 5-semialdehyde + Orthophosphate + NADP+ <=> N-Acetyl-L-glutamate 5-phosphate + NADPH + H+ (R03443, EC 1.2.1.38). Catalysed by N-acetyl-gamma-glutamyl-phosphate reductase: A8O14_10525.
S-Adenosylmethioninamine + Putrescine <=> Spermidine. S-Adenosylmethioninamine + Putrescine <=> 5'-Methylthioadenosine + Spermidine (R01920, EC 2.5.1.16). Catalysed by spermidine synthase: A8O14_05330.
sn-Glycerol 3-phosphate <=> Glycerone phosphate. sn-Glycerol 3-phosphate + NAD+ <=> Glycerone phosphate + NADH + H+ (R00842, EC 1.1.1.94). Catalysed by glycerol-3-phosphate dehydrogenase (NAD(P)+): A8O14_10835.
sn-Glycerol 3-phosphate <=> Glycerone phosphate. sn-Glycerol 3-phosphate + NADP+ <=> Glycerone phosphate + NADPH + H+ (R00844, EC 1.1.1.94). Catalysed by glycerol-3-phosphate dehydrogenase (NAD(P)+): A8O14_10835.
sn-Glycerol 3-phosphate <=> 1-Acyl-sn-glycerol 3-phosphate. Acyl phosphate + sn-Glycerol 3-phosphate <=> 1-Acyl-sn-glycerol 3-phosphate + Orthophosphate (R12241, EC 2.3.1.275). Catalysed by acyl phosphate:glycerol-3-phosphate acyltransferase: A8O14_01585.
D-Ribulose 5-phosphate <=> D-Xylulose 5-phosphate (R01529, EC 5.1.3.1). Catalysed by ribulose-phosphate 3-epimerase: A8O14_00820.
2-Polyprenyl-6-methoxyphenol <=> 2-Polyprenyl-6-methoxy-1,4-benzoquinone. 2-Polyprenyl-6-methoxyphenol + Oxygen <=> 2-Polyprenyl-6-methoxy-1,4-benzoquinone + H2O (R08773, EC 1.14.13.-). Catalysed by 2-octaprenyl-6-methoxyphenol hydroxylase: A8O14_10475.
2-Polyprenyl-6-methoxy-1,4-benzoquinone <=> 2-Polyprenyl-3-methyl-6-methoxy-1,4-benzoquinone. 2-Polyprenyl-6-methoxy-1,4-benzoquinone + S-Adenosyl-L-methionine <=> 2-Polyprenyl-3-methyl-6-methoxy-1,4-benzoquinone + S-Adenosyl-L-homocysteine (R08774). Catalysed by demethylmenaquinone methyltransferase / 2-methoxy-6-polyprenyl-1,4-benzoquinol methylase: A8O14_10595.
2-Polyprenyl-3-methyl-6-methoxy-1,4-benzoquinone <=> 2-Polyprenyl-3-methyl-5-hydroxy-6-methoxy-1,4-benzoquinone. 2-Polyprenyl-3-methyl-6-methoxy-1,4-benzoquinone + Reduced acceptor + Oxygen <=> 2-Polyprenyl-3-methyl-5-hydroxy-6-methoxy-1,4-benzoquinone + Acceptor + H2O (R08775, EC 1.14.13.-). Catalysed by 3-demethoxyubiquinol 3-hydroxylase: A8O14_00865, A8O14_09410.
D-Fructose 1,6-bisphosphate <=> Glycerone phosphate + D-Glyceraldehyde 3-phosphate (R01068, EC 4.1.2.13). Catalysed by fructose-bisphosphate aldolase, class II: A8O14_10035.
D-Glyceraldehyde 3-phosphate <=> Glycerone phosphate (R01015, EC 5.3.1.1). Catalysed by triosephosphate isomerase (TIM): A8O14_04720.
D-Glyceraldehyde 3-phosphate <=> 3-Phospho-D-glyceroyl phosphate. D-Glyceraldehyde 3-phosphate + Orthophosphate + NAD+ <=> 3-Phospho-D-glyceroyl phosphate + NADH + H+ (R01061, EC 1.2.1.12). Catalysed by glyceraldehyde 3-phosphate dehydrogenase (phosphorylating): A8O14_01230.
D-Glyceraldehyde 3-phosphate + D-Fructose 6-phosphate <=> D-Erythrose 4-phosphate + D-Xylulose 5-phosphate. D-Fructose 6-phosphate + D-Glyceraldehyde 3-phosphate <=> D-Erythrose 4-phosphate + D-Xylulose 5-phosphate (R01067, EC 2.2.1.1). Catalysed by transketolase: A8O14_01225.
D-Glyceraldehyde 3-phosphate + Sedoheptulose 7-phosphate <=> D-Xylulose 5-phosphate + D-Ribose 5-phosphate. Sedoheptulose 7-phosphate + D-Glyceraldehyde 3-phosphate <=> D-Ribose 5-phosphate + D-Xylulose 5-phosphate (R01641, EC 2.2.1.1). Catalysed by transketolase: A8O14_01225.
D-Ribose 5-phosphate <=> 5-Phospho-alpha-D-ribose 1-diphosphate. ATP + D-Ribose 5-phosphate <=> AMP + 5-Phospho-alpha-D-ribose 1-diphosphate (R01049, EC 2.7.6.1). Catalysed by ribose-phosphate pyrophosphokinase: A8O14_10715.
D-Ribose 5-phosphate <=> D-Ribulose 5-phosphate (R01056, EC 5.3.1.6). Catalysed by ribose 5-phosphate isomerase A: A8O14_04055.
D-Glyceraldehyde 3-phosphate + Sedoheptulose 7-phosphate <=> D-Erythrose 4-phosphate + D-Fructose 6-phosphate. Sedoheptulose 7-phosphate + D-Glyceraldehyde 3-phosphate <=> D-Erythrose 4-phosphate + D-Fructose 6-phosphate (R08575, EC 2.2.1.2). Catalysed by transaldolase: A8O14_04050.
D-Fructose 6-phosphate <=> D-Fructose 1,6-bisphosphate. D-Fructose 1,6-bisphosphate + H2O <=> D-Fructose 6-phosphate + Orthophosphate (R00762, EC 3.1.3.11). Catalysed by fructose-1,6-bisphosphatase I: A8O14_07100.
2-Oxoadipate <=> Glutaryl-CoA. 2-Oxoadipate + CoA + NAD+ <=> Glutaryl-CoA + CO2 + NADH + H+ (R01933, EC 1.2.1.-). Catalysed by dihydrolipoyl dehydrogenase: A8O14_04155, A8O14_04610; 2-oxoglutarate dehydrogenase E2 component (dihydrolipoamide succinyltransferase): A8O14_04605.
Glutaryl-CoA <=> Crotonoyl-CoA. Glutaryl-CoA + Electron-transferring flavoprotein <=> Crotonoyl-CoA + Reduced electron-transferring flavoprotein + CO2 (R02488, EC 1.3.8.6). Catalysed by glutaryl-CoA dehydrogenase: A8O14_04480.
Indole <=> L-Tryptophan. L-Serine + Indole <=> L-Tryptophan + H2O (R00674, EC 4.2.1.20). Catalysed by tryptophan synthase alpha chain: A8O14_04370; tryptophan synthase beta chain: A8O14_04365.
Urea-1-carboxylate <=> CO2. Urea-1-carboxylate + H2O <=> 2 CO2 + 2 Ammonia (R00005, EC 3.5.1.54). Catalysed by allophanate hydrolase: A8O14_08695.
L-Arginine <=> Agmatine. L-Arginine <=> Agmatine + CO2 (R00566, EC 4.1.1.19). Catalysed by arginine decarboxylase: A8O14_07195.
Propanoyl-CoA <=> (S)-Methylmalonyl-CoA. ATP + Propanoyl-CoA + HCO3- <=> ADP + Orthophosphate + (S)-Methylmalonyl-CoA (R01859, EC 6.4.1.3). Catalysed by propionyl-CoA carboxylase alpha subunit: A8O14_05475; propionyl-CoA carboxylase beta subunit: A8O14_05480.
Prephenate <=> 3-(4-Hydroxyphenyl)pyruvate. Prephenate + NAD+ <=> 3-(4-Hydroxyphenyl)pyruvate + CO2 + NADH + H+ (R01728, EC 1.3.1.12). Catalysed by prephenate dehydrogenase: A8O14_07760.
Isocitrate <=> Oxalosuccinate. Isocitrate + NADP+ <=> Oxalosuccinate + NADPH + H+ (R01899, EC 1.1.1.42). Catalysed by isocitrate dehydrogenase: A8O14_01850.
Oxalosuccinate <=> 2-Oxoglutarate. Oxalosuccinate <=> 2-Oxoglutarate + CO2 (R00268, EC 1.1.1.42). Catalysed by isocitrate dehydrogenase: A8O14_01850.
(S)-Malate <=> Fumarate. (S)-Malate <=> Fumarate + H2O (R01082, EC 4.2.1.2). Catalysed by fumarate hydratase, class I: A8O14_06430.
D-Glucose 1-phosphate <=> alpha-D-Glucose 6-phosphate (R00959, EC 5.4.2.2). Catalysed by phosphomannomutase / phosphoglucomutase: A8O14_06015.
alpha-D-Glucose 6-phosphate <=> beta-D-Glucose 6-phosphate (R02739, EC 5.3.1.9). Catalysed by glucose-6-phosphate isomerase: A8O14_06000.
alpha-D-Glucose 6-phosphate <=> beta-D-Fructose 6-phosphate (R02740, EC 5.3.1.9). Catalysed by glucose-6-phosphate isomerase: A8O14_06000.
alpha-D-Glucose 6-phosphate <=> D-Fructose 6-phosphate (R13199, EC 5.3.1.9). Catalysed by glucose-6-phosphate isomerase: A8O14_06000.
D-Glucose 1-phosphate <=> D-Glucose 6-phosphate (R08639, EC 5.4.2.2). Catalysed by phosphomannomutase / phosphoglucomutase: A8O14_06015.
D-Glucono-1,5-lactone <=> D-Gluconic acid. D-Glucono-1,5-lactone + H2O <=> D-Gluconic acid (R01519, EC 3.1.1.17). Catalysed by gluconolactonase: A8O14_06830.
D-Glucose 6-phosphate <=> D-Fructose 6-phosphate (R00771, EC 5.3.1.9). Catalysed by glucose-6-phosphate isomerase: A8O14_06000.
1D-myo-Inositol 3-phosphate <=> myo-Inositol. 1D-myo-Inositol 3-phosphate + H2O <=> myo-Inositol + Orthophosphate (R01187, EC 3.1.3.25). Catalysed by myo-inositol-1(or 4)-monophosphatase: A8O14_05735.
1-Hydroxy-1,2-dihydrolycopene <=> 3,4-Dihydroanhydrorhodovibrin. 1-Hydroxy-1,2-dihydrolycopene + S-Adenosyl-L-methionine <=> 3,4-Dihydroanhydrorhodovibrin + S-Adenosyl-L-homocysteine (R07527, EC 2.1.1.210). Catalysed by demethylspheroidene O-methyltransferase: A8O14_08310.
3,4-Dihydroanhydrorhodovibrin <=> 3',4'-Dihydrorhodovibrin. 3,4-Dihydroanhydrorhodovibrin + H2O <=> 3',4'-Dihydrorhodovibrin (R07528, EC 4.2.1.131). Catalysed by carotenoid 1,2-hydratase: A8O14_08370.
3',4'-Dihydrorhodovibrin <=> 3,4,3',4'-Tetrahydrospirilloxanthin. 3',4'-Dihydrorhodovibrin + S-Adenosyl-L-methionine <=> 3,4,3',4'-Tetrahydrospirilloxanthin + S-Adenosyl-L-homocysteine (R07529, EC 2.1.1.210). Catalysed by demethylspheroidene O-methyltransferase: A8O14_08310.
L-Homoserine <=> O-Succinyl-L-homoserine. Succinyl-CoA + L-Homoserine <=> CoA + O-Succinyl-L-homoserine (R01777, EC 2.3.1.46). Catalysed by homoserine O-acetyltransferase/O-succinyltransferase: A8O14_11165.
Succinate <=> Succinyl-CoA. ATP + Succinate + CoA <=> ADP + Orthophosphate + Succinyl-CoA (R00405, EC 6.2.1.5). Catalysed by succinyl-CoA synthetase alpha subunit: A8O14_10095; succinyl-CoA synthetase beta subunit: A8O14_10100.
Succinate <=> Fumarate. Quinone + Succinate <=> Hydroquinone + Fumarate (R02164, EC 1.3.5.1). Catalysed by succinate dehydrogenase flavoprotein subunit: A8O14_04305; succinate dehydrogenase iron-sulfur subunit: A8O14_04310; succinate dehydrogenase cytochrome b subunit: A8O14_04295; succinate dehydrogenase membrane anchor subunit: A8O14_04300; succinate dehydrogenase flavoprotein subunit: A8O14_02420; succinate dehydrogenase iron-sulfur subunit: A8O14_02395; succinate dehydrogenase subunit C: A8O14_02400; succinate dehydrogenase subunit D: A8O14_02405.
L-Threonine <=> 2-Oxobutanoate. L-Threonine <=> 2-Oxobutanoate + Ammonia (R00996, EC 4.3.1.19). Catalysed by threonine dehydratase: A8O14_10610.
Chlorobactene <=> Hydroxychlorobactene. Chlorobactene + H2O <=> Hydroxychlorobactene (R07543, EC 4.2.1.131). Catalysed by carotenoid 1,2-hydratase: A8O14_08370.
Penicillin <=> 6-Aminopenicillanate. Penicillin + H2O <=> Carboxylate + 6-Aminopenicillanate (R02170, EC 3.5.1.11). Catalysed by penicillin G amidase: A8O14_06465.
Fe-coproporphyrin III <=> Coproporphyrin III. Fe-coproporphyrin III + 2 H+ <=> Coproporphyrin III + Fe2+ (R11329, EC 4.99.1.9). Catalysed by protoporphyrin/coproporphyrin ferrochelatase: A8O14_09835.
Aminofructose 6-phosphate <=> Iminoerythrose 4-phosphate. Aminofructose 6-phosphate + D-Ribose 5-phosphate <=> Iminoerythrose 4-phosphate + Sedoheptulose 7-phosphate (R06590, EC 2.2.1.1). Catalysed by transketolase: A8O14_01225.
AMP <=> ADP. ATP + AMP <=> 2 ADP (R00127, EC 2.7.4.3). Catalysed by adenylate kinase: A8O14_01515.
IMP <=> 1-(5'-Phosphoribosyl)-5-formamido-4-imidazolecarboxamide. IMP + H2O <=> 1-(5'-Phosphoribosyl)-5-formamido-4-imidazolecarboxamide (R01127, EC 3.5.4.10). Catalysed by phosphoribosylaminoimidazolecarboxamide formyltransferase / IMP cyclohydrolase: A8O14_10490.
IMP <=> Xanthosine 5'-phosphate. IMP + NAD+ + H2O <=> Xanthosine 5'-phosphate + NADH + H+ (R01130, EC 1.1.1.205). Catalysed by IMP dehydrogenase: A8O14_02930.
Xanthosine 5'-phosphate <=> Xanthosine. Xanthosine 5'-phosphate + H2O <=> Xanthosine + Orthophosphate (R02719, EC 3.1.3.5). Catalysed by 5'-nucleotidase: A8O14_06385, A8O14_07910, A8O14_10615; 5'/3'-nucleotidase: A8O14_03890.
Xanthosine <=> Xanthine. Xanthosine + Orthophosphate <=> Xanthine + alpha-D-Ribose 1-phosphate (R02297, EC 2.4.2.1). Catalysed by purine/pyrimidine-nucleoside phosphorylase: A8O14_09740.
L-Asparagine <=> L-Aspartate. L-Asparagine + H2O <=> L-Aspartate + Ammonia (R00485, EC 3.5.1.1). Catalysed by L-asparaginase: A8O14_02130.
Sulfate <=> Adenylyl sulfate. ATP + Sulfate <=> Diphosphate + Adenylyl sulfate (R00529, EC 2.7.7.4). Catalysed by sulfate adenylyltransferase subunit 1: A8O14_02465; sulfate adenylyltransferase subunit 2: A8O14_02470.
5-Phosphoribosylamine <=> 5-Phospho-alpha-D-ribose 1-diphosphate. 5-Phosphoribosylamine + Diphosphate + L-Glutamate <=> L-Glutamine + 5-Phospho-alpha-D-ribose 1-diphosphate + H2O (R01072, EC 2.4.2.14). Catalysed by amidophosphoribosyltransferase: A8O14_04395.
L-Leucine <=> 4-Methyl-2-oxopentanoate. L-Leucine + 2-Oxoglutarate <=> 4-Methyl-2-oxopentanoate + L-Glutamate (R01090, EC 2.6.1.42). Catalysed by branched-chain amino acid aminotransferase: A8O14_10050.
Butanoyl-CoA <=> Crotonoyl-CoA. Butanoyl-CoA + FAD <=> FADH2 + Crotonoyl-CoA (R01175, EC 1.3.8.7). Catalysed by acyl-CoA dehydrogenase: A8O14_03180.
Apo-[acyl-carrier protein] <=> Acyl-carrier protein. CoA + Apo-[acyl-carrier protein] <=> Adenosine 3',5'-bisphosphate + Acyl-carrier protein (R01625, EC 2.7.8.7). Catalysed by holo-[acyl-carrier protein] synthase: A8O14_02080.
N-Acetylornithine <=> N-Acetyl-L-glutamate 5-semialdehyde. N-Acetylornithine + 2-Oxoglutarate <=> N-Acetyl-L-glutamate 5-semialdehyde + L-Glutamate (R02283, EC 2.6.1.11). Catalysed by acetylornithine/N-succinyldiaminopimelate aminotransferase: A8O14_09595.
(S)-3-Hydroxybutanoyl-CoA <=> Crotonoyl-CoA. (S)-3-Hydroxybutanoyl-CoA <=> Crotonoyl-CoA + H2O (R03026, EC 4.2.1.17). Catalysed by enoyl-CoA hydratase: A8O14_00835.
(S)-2-Methylbutanoyl-CoA <=> 2-Methylbut-2-enoyl-CoA. (S)-2-Methylbutanoyl-CoA + Acceptor <=> 2-Methylbut-2-enoyl-CoA + Reduced acceptor (R03172, EC 1.3.8.7). Catalysed by acyl-CoA dehydrogenase: A8O14_03180.
5-Phosphoribosylamine <=> 5'-Phosphoribosylglycinamide. ATP + 5-Phosphoribosylamine + Glycine <=> ADP + Orthophosphate + 5'-Phosphoribosylglycinamide (R04144, EC 6.3.4.13). Catalysed by phosphoribosylamine---glycine ligase: A8O14_07355.
5'-Phosphoribosylglycinamide <=> 5'-Phosphoribosyl-N-formylglycinamide. 10-Formyltetrahydrofolate + 5'-Phosphoribosylglycinamide <=> Tetrahydrofolate + 5'-Phosphoribosyl-N-formylglycinamide (R04325, EC 2.1.2.2). Catalysed by phosphoribosylglycinamide formyltransferase 1: A8O14_09660.
5'-Phosphoribosyl-N-formylglycinamide <=> 2-(Formamido)-N1-(5'-phosphoribosyl)acetamidine. ATP + 5'-Phosphoribosyl-N-formylglycinamide + L-Glutamine + H2O <=> ADP + Orthophosphate + 2-(Formamido)-N1-(5'-phosphoribosyl)acetamidine + L-Glutamate (R04463, EC 6.3.5.3). Catalysed by phosphoribosylformylglycinamidine synthase: A8O14_05335.
2-(Formamido)-N1-(5'-phosphoribosyl)acetamidine <=> Aminoimidazole ribotide. ATP + 2-(Formamido)-N1-(5'-phosphoribosyl)acetamidine <=> ADP + Orthophosphate + Aminoimidazole ribotide (R04208, EC 6.3.3.1). Catalysed by phosphoribosylformylglycinamidine cyclo-ligase: A8O14_09785.
Aminoimidazole ribotide <=> 5-Carboxyamino-1-(5-phospho-D-ribosyl)imidazole. ATP + Aminoimidazole ribotide + HCO3- <=> ADP + Orthophosphate + 5-Carboxyamino-1-(5-phospho-D-ribosyl)imidazole (R07404, EC 6.3.4.18). Catalysed by 5-(carboxyamino)imidazole ribonucleotide synthase: A8O14_10020.
5-Carboxyamino-1-(5-phospho-D-ribosyl)imidazole <=> 1-(5-Phospho-D-ribosyl)-5-amino-4-imidazolecarboxylate (R07405, EC 5.4.99.18). Catalysed by 5-(carboxyamino)imidazole ribonucleotide mutase: A8O14_10025.
1-(5-Phospho-D-ribosyl)-5-amino-4-imidazolecarboxylate <=> 1-(5'-Phosphoribosyl)-5-amino-4-(N-succinocarboxamide)-imidazole. ATP + 1-(5-Phospho-D-ribosyl)-5-amino-4-imidazolecarboxylate + L-Aspartate <=> ADP + Orthophosphate + 1-(5'-Phosphoribosyl)-5-amino-4-(N-succinocarboxamide)-imidazole (R04591, EC 6.3.2.6). Catalysed by phosphoribosylaminoimidazole-succinocarboxamide synthase: A8O14_10030.
1-(5'-Phosphoribosyl)-5-amino-4-(N-succinocarboxamide)-imidazole <=> 1-(5'-Phosphoribosyl)-5-amino-4-imidazolecarboxamide. 1-(5'-Phosphoribosyl)-5-amino-4-(N-succinocarboxamide)-imidazole <=> Fumarate + 1-(5'-Phosphoribosyl)-5-amino-4-imidazolecarboxamide (R04559, EC 4.3.2.2). Catalysed by adenylosuccinate lyase: A8O14_09950.
1-(5'-Phosphoribosyl)-5-amino-4-imidazolecarboxamide <=> 1-(5'-Phosphoribosyl)-5-formamido-4-imidazolecarboxamide. 10-Formyltetrahydrofolate + 1-(5'-Phosphoribosyl)-5-amino-4-imidazolecarboxamide <=> Tetrahydrofolate + 1-(5'-Phosphoribosyl)-5-formamido-4-imidazolecarboxamide (R04560, EC 2.1.2.3). Catalysed by phosphoribosylaminoimidazolecarboxamide formyltransferase / IMP cyclohydrolase: A8O14_10490.
(2S,3S)-3-Hydroxy-2-methylbutanoyl-CoA <=> 2-Methylbut-2-enoyl-CoA. (2S,3S)-3-Hydroxy-2-methylbutanoyl-CoA <=> 2-Methylbut-2-enoyl-CoA + H2O (R04204, EC 4.2.1.17). Catalysed by enoyl-CoA hydratase: A8O14_00835.
2-Octaprenyl-6-methoxy-1,4-benzoquinone <=> 2-Octaprenyl-3-methyl-6-methoxy-1,4-benzoquinone. 2-Octaprenyl-6-methoxy-1,4-benzoquinone + S-Adenosyl-L-methionine <=> 2-Octaprenyl-3-methyl-6-methoxy-1,4-benzoquinone + S-Adenosyl-L-homocysteine (R04990). Catalysed by demethylmenaquinone methyltransferase / 2-methoxy-6-polyprenyl-1,4-benzoquinol methylase: A8O14_10595.
2-Octaprenyl-3-methyl-5-hydroxy-6-methoxy-1,4-benzoquinone <=> Ubiquinone-8. 2-Octaprenyl-3-methyl-5-hydroxy-6-methoxy-1,4-benzoquinone + S-Adenosyl-L-methionine <=> Ubiquinone-8 + S-Adenosyl-L-homocysteine (R05614, EC 2.1.1.64). Catalysed by 2-polyprenyl-6-hydroxyphenyl methylase / 3-demethylubiquinone-9 3-methyltransferase: A8O14_07790.
Chlorophyllide <=> Protochlorophyllide. Chlorophyllide + Oxidized ferredoxin + 2 ADP + 2 Orthophosphate <=> Protochlorophyllide + Reduced ferredoxin + 2 ATP + 2 H2O (R06282, EC 1.3.7.7). Catalysed by light-independent protochlorophyllide reductase subunit L: A8O14_08415; light-independent protochlorophyllide reductase subunit N: A8O14_08400; light-independent protochlorophyllide reductase subunit B: A8O14_08405.
Chlorophyllide <=> Chlorophyll a. Chlorophyllide + Phytyl diphosphate <=> Chlorophyll a + Diphosphate (R06284, EC 2.5.1.62). Catalysed by chlorophyll/bacteriochlorophyll a synthase: A8O14_08465.
Chlorophyllide b <=> Chlorophyll b. Chlorophyllide b + Phytyl diphosphate <=> Chlorophyll b + Diphosphate (R09067, EC 2.5.1.62). Catalysed by chlorophyll/bacteriochlorophyll a synthase: A8O14_08465.
Chlorophyllide <=> 3-Vinylbacteriochlorophyllide a. Chlorophyllide + 2 Reduced ferredoxin + ATP + H2O + 2 H+ <=> 3-Vinylbacteriochlorophyllide a + 2 Oxidized ferredoxin + ADP + Orthophosphate (R09053, EC 1.3.7.15). Catalysed by 3,8-divinyl chlorophyllide a/chlorophyllide a reductase subunit X: A8O14_08320; 3,8-divinyl chlorophyllide a/chlorophyllide a reductase subunit Y: A8O14_08325; 3,8-divinyl chlorophyllide a/chlorophyllide a reductase subunit Z: A8O14_08330.
3-Vinylbacteriochlorophyllide a <=> 3-Hydroxyethylbacteriochlorophyllide a. 3-Vinylbacteriochlorophyllide a + H2O <=> 3-Hydroxyethylbacteriochlorophyllide a (R09054, EC 4.2.1.165). Catalysed by 3-vinyl bacteriochlorophyllide hydratase: A8O14_08395.
3-Hydroxyethylbacteriochlorophyllide a <=> Bacteriochlorophyllide a. 3-Hydroxyethylbacteriochlorophyllide a + NAD+ <=> Bacteriochlorophyllide a + NADH + H+ (R09055, EC 1.1.1.396). Catalysed by bacteriochlorophyllide a dehydrogenase: A8O14_08315.
Bacteriochlorophyllide a <=> Geranylgeranyl bacteriochlorophyllide a. Geranylgeranyl diphosphate + Bacteriochlorophyllide a <=> Geranylgeranyl bacteriochlorophyllide a + Diphosphate (R11514, EC 2.5.1.133). Catalysed by chlorophyll/bacteriochlorophyll a synthase: A8O14_08465.
Chlorophyllide <=> 3-Hydroxyethylchlorophyllide a. Chlorophyllide + H2O <=> 3-Hydroxyethylchlorophyllide a (R09059, EC 4.2.1.165). Catalysed by 3-vinyl bacteriochlorophyllide hydratase: A8O14_08395.
3-Hydroxyethylchlorophyllide a <=> 3-Hydroxyethylbacteriochlorophyllide a. 3-Hydroxyethylchlorophyllide a + 2 Reduced ferredoxin + ATP + H2O + 2 H+ <=> 3-Hydroxyethylbacteriochlorophyllide a + 2 Oxidized ferredoxin + ADP + Orthophosphate (R09060, EC 1.3.7.15). Catalysed by 3,8-divinyl chlorophyllide a/chlorophyllide a reductase subunit X: A8O14_08320; 3,8-divinyl chlorophyllide a/chlorophyllide a reductase subunit Y: A8O14_08325; 3,8-divinyl chlorophyllide a/chlorophyllide a reductase subunit Z: A8O14_08330.
Bacteriochlorophyll a <=> Geranylgeranyl bacteriochlorophyllide a. Bacteriochlorophyll a + 3 NADP+ <=> Geranylgeranyl bacteriochlorophyllide a + 3 NADPH + 3 H+ (R11226, EC 1.3.1.111). Catalysed by geranylgeranyl diphosphate/geranylgeranyl-bacteriochlorophyllide a reductase: A8O14_08475.
UDP-glucose <=> D-Glucose 1-phosphate. UTP + D-Glucose 1-phosphate <=> Diphosphate + UDP-glucose (R00289, EC 2.7.7.9). Catalysed by UTP--glucose-1-phosphate uridylyltransferase: A8O14_09555.
Prephytoene diphosphate <=> all-trans-Phytoene + Diphosphate (R07270, EC 2.5.1.32). Catalysed by 15-cis-phytoene synthase: A8O14_08365.
Enzyme N6-(dihydrolipoyl)lysine + NAD+ <=> Enzyme N6-(lipoyl)lysine + NADH + H+ (R07618, EC 1.8.1.4). Catalysed by dihydrolipoyl dehydrogenase: A8O14_04155, A8O14_04610.

## Other genes on the map
A8O14_02015: phosphate acyltransferase [K03621; EC 2.3.1.274]

Name of this pathway: Biosynthesis of secondary metabolites - Polynucleobacter wuianus
KEGG pathway pwu01110

## Modules complete in this genome
Valine/isoleucine biosynthesis, pyruvate => valine / 2-oxobutanoate => isoleucine (M00019)
Cysteine biosynthesis, serine => cysteine (M00021)
Shikimate pathway, phosphoenolpyruvate + erythrose-4P => chorismate (M00022)
Tryptophan biosynthesis, chorismate => tryptophan (M00023)
Phenylalanine biosynthesis, chorismate => phenylpyruvate => phenylalanine (M00024)
Histidine biosynthesis, PRPP => histidine (M00026)
Glyoxylate cycle (M00012)
Threonine biosynthesis, aspartate => homoserine => threonine (M00018)
Heme biosynthesis, plants and bacteria, glutamate => heme (M00121)
Lycopene biosynthesis, geranylgeranyl-PP => lycopene (M00097)
Leucine biosynthesis, 2-oxoisovalerate => 2-oxoisocaproate (M00432)
dTDP-L-Rha biosynthesis, Glc-1P => dTDP-L-Rha (M00793)
Spirilloxanthin biosynthesis, bacteria, lycopene => spirilloxanthin (M01039)

## Related pathways
Glycolysis / Gluconeogenesis; Citrate cycle (TCA cycle); Pentose phosphate pathway; Ascorbate and aldarate metabolism; Ubiquinone and other terpenoid-quinone biosynthesis; Arginine biosynthesis; Purine metabolism; Alanine, aspartate and glutamate metabolism; Glycine, serine and threonine metabolism; Monobactam biosynthesis; Cysteine and methionine metabolism; Valine, leucine and isoleucine degradation; Valine, leucine and isoleucine biosynthesis; Lysine biosynthesis; Carbapenem biosynthesis; Histidine metabolism; Tryptophan metabolism; Phenylalanine, tyrosine and tryptophan biosynthesis; Novobiocin biosynthesis; Cyanoamino acid metabolism; Starch and sucrose metabolism; Streptomycin biosynthesis; Polyketide sugar unit biosynthesis; Acarbose and validamycin biosynthesis; Glycerophospholipid metabolism; Glyoxylate and dicarboxylate metabolism; Butanoate metabolism; Riboflavin metabolism; Pantothenate and CoA biosynthesis; Porphyrin metabolism; Terpenoid backbone biosynthesis; Carotenoid biosynthesis; Biosynthesis of various plant secondary metabolites
